KBase model GCF_000982715.1: Nicotinate and nicotinamide metabolism
Organism: Rhodococcus aetherivorans
14 reactions and 15 genes.
The model file names no subsystems; reactions are grouped by the subsystem or pathway that their identifiers have in BiGG, VMH, KEGG or MetaCyc, so a group may be only a fragment of its pathway.

1. Nicotinamide ribonucleotide phosphohydrolase (rxn01670_c0), EC 3.1.3.5
   H2O + Nicotinamide ribonucleotide => Phosphate + N-Ribosylnicotinamide  (cytosol)
   Genes: AAT18_RS01685
   KEGG R02323

2. N-Ribosylnicotinamide:orthophosphate ribosyltransferase (rxn01646_c0), EC 2.4.2.1
   Phosphate + N-Ribosylnicotinamide <=> H+ + Nicotinamide + Ribose 1-phosphate  (cytosol)
   Genes: AAT18_RS17500
   KEGG R02294

3. Nicotinamide amidohydrolase (rxn00938_c0), EC 3.5.1.19, 3.5.1.4
   H2O + Nicotinamide => NH3 + Niacin  (cytosol)
   Genes: AAT18_RS10335
   KEGG R01268

4. Nicotinate D-ribonucleoside:orthophosphate ribosyltransferase (rxn01647_c0), EC 2.4.2.1
   Phosphate + Nicotinate D-ribonucleoside <=> H+ + Niacin + Ribose 1-phosphate  (cytosol)
   Genes: AAT18_RS17500
   KEGG R02295

5. Nicotinate D-ribonucleotide:diphosphate phosphoribosyltransferase (rxn01265_c0), EC 2.4.2.11
   PPi + Nicotinate ribonucleotide <=> PRPP + Niacin  (cytosol)
   Genes: AAT18_RS10340 and AAT18_RS06655
   KEGG R01724

6. Nicotinate-nucleotide:pyrophosphate phosphoribosyltransferase (carboxylating) (rxn02402_c0), EC 2.4.2.19
   H+ + PRPP + Quinolinate => CO2 + PPi + Nicotinate ribonucleotide  (cytosol)
   Genes: AAT18_RS14970
   KEGG R03348

7. Nicotinate D-ribonucleotide phosphohydrolase (rxn02400_c0), EC 3.1.3.5
   H2O + Nicotinate ribonucleotide => Phosphate + Nicotinate D-ribonucleoside  (cytosol)
   Genes: AAT18_RS01685
   KEGG R03346

8. ATP:nicotinamide-nucleotide adenylyltransferase (rxn02155_c0), EC 2.7.7.1, 2.7.7.18
   ATP + Nicotinate ribonucleotide <=> PPi + Deamido-NAD  (cytosol)
   Genes: AAT18_RS16185
   KEGG R03005

9. Deamido-NAD+:L-glutamine amido-ligase (AMP-forming) (rxn00190_c0), EC 6.3.5.1
   H2O + ATP + L-Glutamine + Deamido-NAD => NAD + PPi + AMP + L-Glutamate + 2 H+  (cytosol)
   Genes: AAT18_RS04885
   KEGG R00257

10. deamido-NAD+:ammonia ligase (AMP-forming) (rxn00138_c0), EC 6.3.1.5, 6.3.5.1
   ATP + NH3 + Deamido-NAD => NAD + PPi + AMP + 2 H+  (cytosol)
   Genes: AAT18_RS16600 and AAT18_RS04885
   KEGG R00189

11. NADPH:NAD+ oxidoreductase (B-specific) (rxn00083_c0), EC 1.6.1.1, 1.6.1.2, 1.6.1.3
   NAD + NADPH <=> NADH + NADP  (cytosol)
   Genes: (AAT18_RS09905 and AAT18_RS09910) or AAT18_RS09915
   KEGG R00112

12. ATP:NAD+ 2'-phosphotransferase (rxn00077_c0), EC 2.7.1.23
   ATP + NAD <=> NADP + ADP + H+  (cytosol)
   Genes: AAT18_RS14215
   KEGG R00104

13. L-aspartate:oxygen oxidoreductase (rxn00338_c0), EC 1.4.3.16
   O2 + L-Aspartate => H2O2 + H+ + Iminoaspartate  (cytosol)
   Genes: AAT18_RS14975
   KEGG R00481

14. glycerone phosphate:iminosuccinate alkyltransferase (cyclizing) (rxn02988_c0), EC 2.5.1.72
   Glycerone-phosphate + Iminoaspartate => 2 H2O + Phosphate + Quinolinate  (cytosol)
   Genes: AAT18_RS14980
   KEGG R04292